Degradation of aromatic compounds - Acidovorax sp. FHTAMBA
KEGG pathway acix01220
Organism: Acidovorax sp. FHTAMBA (Prokaryotes > Bacteria > Betaproteobacteria > Acidovorax)
Derived from the reference map by orthology, which does not show that the pathway is active here.
Only part of this genome's gene assignments is listed here.
Class: Pathway map

[Reactions]
2-Hydroxy-2,4-pentadienoate => 4-Hydroxy-2-oxopentanoate. 2-Hydroxy-2,4-pentadienoate + H2O <=> 4-Hydroxy-2-oxopentanoate (R02601, EC 4.2.1.80). Catalysed by 2-oxopent-4-enoate/cis-2-oxohex-4-enoate hydratase: dmpE (AAFF19_09470).
2-Hydroxy-cis-hex-2,4-dienoate => 4-Hydroxy-2-oxohexanoic acid. 2-Hydroxy-cis-hex-2,4-dienoate + H2O <=> 4-Hydroxy-2-oxohexanoic acid (R05864, EC 4.2.1.132). Catalysed by 2-oxopent-4-enoate/cis-2-oxohex-4-enoate hydratase: dmpE.
4-Hydroxybenzoate => 3,4-Dihydroxybenzoate. 4-Hydroxybenzoate + Oxygen + NADPH + H+ <=> 3,4-Dihydroxybenzoate + NADP+ + H2O (R01298, EC 1.14.13.2). Catalysed by p-hydroxybenzoate 3-monooxygenase: pobA (AAFF19_02235).
